AGORA2 Escherichia coli BL21DE3: Sulfur metabolism
Organism: Escherichia coli BL21DE3
13 reactions and 21 genes.

reaction | equation | compartment | EC | gene rule | PMID
ACOASL: S-Alkyl-L-cysteine S-oxide alkyl-sulfenate-lyase | S-Alkyl-L-cysteine S-oxide <-> 2-aminoacrylic acid + Alkyl sulfenate | cytosol | - | WP_001320425.1 or B21_RS14990 | -
APSRmq: Adenosine phosphosulfate reductase (Menaquinol) | Menaquinol 8 + Phosphoadenosine phosphosulfate -> 2 H+ + Menaquinone 8 + adenosine 3,5-bismonophosphate(4-) + Sulfite | cytosol | 1.8.4.8 | 469008.4.990_12.peg | -
SULRi: sulfite reductase (NADPH2) | 5 H+ + 3 NADPH + Sulfite -> 3 H2O + Hydrogen sulfide + 3 NADP+ | cytosol | 1.8.1.2 | 469008.4.988_15.peg or 469008.4.989_14.peg | -
TSULST: Thiosulfate thiol sulfurtransferase | 2 Reduced glutathione + thiosulfate(2-) <-> Oxidized glutathione + Hydrogen sulfide + Sulfite | cytosol | - | WP_000144539.1 | -
THSFST: Thiosulfate Sulfurtransferase | hydrogen cyanide + thiosulfate(2-) <-> H+ + Sulfite + thiocyanate | cytosol | 2.8.1.1 | B21_RS17090 | -
H2O2OR: thiol-containing-reductant:hydroperoxide oxidoreductase | 2 Aryl thiol + Hydroperoxide <-> H2O + alcohol + Oxidized thiol-containing reductant (R-S-S-R) | cytosol | - | WP_001068682.1 | -
MPTGPH: S-Methyl-3-phospho-1-thio-D-glycerate phosphohydrolase | H2O + S-Methyl-3-phospho-1-thio-D-glycerate <-> H+ + S-Methyl-1-thio-D-glycerate + phosphate | cytosol | - | B21_RS16890 or WP_001031729.1 | -
SACALDACT: Sulfoacetaldehyde acetyltransferase | phosphate + Sulfoacetaldehyde -> Acetyl phosphate + H+ + Sulfite | cytosol | 2.3.3.15 | WP_001285908.1 or B21_RS01520 | -
SADT2: Sulfate adenyltransferase | ATP + GTP + H2O + sulfate -> 5-adenylyl sulfate(2-) + GDP + phosphate + Diphosphate | cytosol | 2.7.7.4 | (B21_RS13580 or WP_000372108.1) and B21_RS13575 | -
TAUDO: Taurine dioxygenase | 2-Oxoglutarate + O2 + Taurine -> Aminoacetaldehyde + CO2 + H+ + Sulfite + Succinate | cytosol | 1.14.11.17 | B21_RS01670 | -
TFMO2: FMN-dependent monooxygenase taurine | Reduced FMN + O2 + Taurine -> Aminoacetaldehyde + FMN + H2O + H+ + Sulfite | cytosol | - | WP_000056006.1 or B21_RS04985 | -
PAAMOR: AMP,sulfite:thioredoxin-disulfide oxidoreductase(adenosine-5-phosphosulfate-forming) | H2O + Phosphoadenosine phosphosulfate + Reduced thioredoxin -> AMP + 2 H+ + phosphate + Sulfite + Oxidized thioredoxin | cytosol | 1.8.4.10 | B21_RS13600 and unknown gene | -
TRDRr: Thioredoxin reductase (EC 1.8.1.9) | H+ + NADPH + Oxidized thioredoxin <-> NADP+ + Reduced thioredoxin | cytosol | 1.8.1.9 | WP_000537418.1 or B21_RS04745 | -

Genes: WP_001320425.1, B21_RS14990, 469008.4.990_12.peg, WP_001068682.1, B21_RS16890, WP_001031729.1, B21_RS13600, WP_001285908.1, B21_RS01520, B21_RS13580, WP_000372108.1, B21_RS13575, 469008.4.988_15.peg, 469008.4.989_14.peg, B21_RS01670, WP_000056006.1, B21_RS04985, B21_RS17090, WP_000537418.1, B21_RS04745, WP_000144539.1